Cardiolipin Biosynthesis CL(15:0/15:0/16:1(11Z)/20:1(13Z)) (SMP0010566, PW011424)

Organism: Saccharomyces cerevisiae
Category: Metabolic

Description
The biosynthesis of cardiolipin (CL) begins in the endoplasmic reticulum. Glycerone phosphate interacts with an NADPH resulting in the release of NADP and glycerol 3-phosphate. Glycerol 3-phosphate reacts with glycerol-3-phosphate O-acyltransferase resulting in the release of 1-acyl-sn-glycerol 3-phosphate (lysophosphatidic acid or LysoPA). The resulting compound reacts with an acyl-CoA via lysophosphatidate acyltransferase, resulting in the release of a phosphatidic acid (PA or 1,2-diacyl-sn-glycerol 3-phosphate). Phosphatidic acid is transported to the mitochondrial outer membrane. Once in, it gets transported into the mitochondrial inner membrane. The phosphatidic acid reacts with cytidine triphosphate through a phosphatidate cytidyltransferase resulting in the release of a CDP-diacylglycerol (CDP-DG). The resulting compound reacts with a glycerol 3-phosphate through a CDP-diacylglycerol-glycerol-3-phosphate 3-phosphatidyltransferase resulting in the release of cytidine monophosphate and phosphatidylglycerophosphate (PGP). PGP reacts with phosphatidylglycerophosphatase GEP4 resulting in the release of phosphatidylglycerol (PG). PG reacts with a CDP-DG through a cardiolipin synthase resulting in the release of CL and cytidine monophosphate. Cardiolipin remodelling begins with the removal of an acyl chain to form 1-monolysocardiolipin (1-MLCL) via the lipase Cld1p. This is followed by the enzyme Taz1p transferring an acyl chain from a phospholipid (e.g. phosphatidylcholine) to reform cardiolipin.

Reactions
1. Hydrogen Ion + Glycerone phosphate + NADPH => NADP + Glycerol 3-phosphate
2. (2E)-Hexadecenoyl-CoA + Glycerol 3-phosphate => Coenzyme A + 1-palmitoylglycerol 3-phosphate; catalyst: Glycerol-3-phosphate O-acyltransferase (GPT2, SCT1)
3. Palmityl-CoA + 1-palmitoylglycerol 3-phosphate => Coenzyme A + PA(15:0/15:0); catalyst: oleoyl-CoA: lysophosphatidate acyltransferase (LOA1, ALE1, TGL4, SLC1, TGL5)
4. Transport: PA(15:0/15:0) [Mitochondrial Outer Membrane] => PA(15:0/15:0) [Inner Membrane]; transporter: Ups1/Mdm35p heterodimer (UPS1, MDM35)
5. Transport: PA(15:0/15:0) [Endoplasmic Reticulum] => PA(15:0/15:0) [Mitochondrial Outer Membrane]; transporter: ERMES COMPLEX (MMM1, MDM12, MDM10, MDM34)
6. Cytidine triphosphate + Hydrogen Ion + PA(15:0/15:0) => CDP-DG(15:0/15:0) + Pyrophosphate; catalyst: Phosphatidate cytidylyltransferase (CDS1, TAM41); EC 2.7.7.41
7. CDP-DG(15:0/15:0) + Glycerol 3-phosphate => Cytidine monophosphate + PGP(15:0/15:0) + Hydrogen Ion; catalyst: CDP-diacylglycerol--glycerol-3-phosphate 3-phosphatidyltransferase (PGS1); EC 2.7.8.5
8. Water + PGP(15:0/15:0) => PG(15:0/15:0) + Phosphate; catalyst: Phosphatidylglycerophosphatase GEP4, mitochondrial (GEP4); EC 3.1.3.27
9. PG(15:0/15:0) + CDP-DG(16:1(11Z)/20:1(13Z)) => Cytidine monophosphate + Hydrogen Ion + CL(15:0/15:0/16:1(11Z)/20:1(13Z)); catalyst: Cardiolipin synthase (CMP-forming) (CRD1); EC 2.7.8.41
10. CL(15:0/15:0/16:1(11Z)/20:1(13Z)) => CL(15:0/15:0/16:1(11Z)/20:1(13Z)) (the change is not specified)
11. CL(15:0/15:0/16:1(11Z)/20:1(13Z)) => 1-MLCL(0:0/16:0/16:0/16:0); catalyst: lipase Cldp1 (CENPK1137D_3078)
12. 1-MLCL(0:0/16:0/16:0/16:0) => 2-MLCL(16:0/16:0/16:0/0:0)
13. 2-MLCL(16:0/16:0/16:0/0:0) => 2-MLCL(16:0/16:0/16:0/0:0) (the change is not specified)
14. 2-MLCL(16:0/16:0/16:0/0:0) => CL(15:0/15:0/16:1(11Z)/20:1(13Z)); catalyst: transacylase Taz1p (CENPK1137D_1833)

Proteins
Glycerol-3-phosphate O-acyltransferase 2 (GPT2, P36148); Glycerol-3-phosphate O-acyltransferase 1 (SCT1, P32784); acyl-CoA:lyso-phospholipid acyltransferase (ALE1, Q08548); Probable 1-acyl-sn-glycerol-3-phosphate acyltransferase (SLC1, P33333); Lipase 4 (TGL4, P36165); Lysophosphatidic acid:oleoyl-CoA acyltransferase 1 (LOA1, Q06508); Lipase 5 (TGL5, Q12043); CDP-diacylglycerol--glycerol-3-phosphate 3-phosphatidyltransferase (PGS1, P25578); Phosphatidate cytidylyltransferase, mitochondrial (TAM41, P53230); Phosphatidylglycerophosphatase GEP4, mitochondrial (GEP4, P38812); Protein UPS1, mitochondrial (UPS1, Q05776); Mitochondrial distribution and morphology protein 34 (MDM34, P53083); Phosphatidate cytidylyltransferase (CDS1, P38221); Mitochondrial distribution and morphology protein 35 (MDM35, O60200); Maintenance of mitochondrial morphology protein 1 (MMM1, P41800); Mitochondrial distribution and morphology protein 10 (MDM10, P18409); Mitochondrial distribution and morphology protein 12 (MDM12, Q92328); Cardiolipin synthase (CMP-forming) (CRD1, Q07560); lipase Cldp1 (CENPK1137D_3078, N1P9W4); transacylase Taz1p (CENPK1137D_1833, N1NWI7)

Metabolites
(2E)-Hexadecenoyl-CoA; 1-MLCL(0:0/16:0/16:0/16:0); 1-palmitoylglycerol 3-phosphate; 2-MLCL(16:0/16:0/16:0/0:0); CDP-DG(15:0/15:0); CDP-DG(16:1(11Z)/20:1(13Z)); CL(15:0/15:0/16:1(11Z)/20:1(13Z)); Coenzyme A; Cytidine monophosphate; Cytidine triphosphate; Glycerol 3-phosphate; Glycerone phosphate; Hydrogen Ion; NADP; NADPH; PA(15:0/15:0); PG(15:0/15:0); PGP(15:0/15:0); Palmityl-CoA; Phosphate; Pyrophosphate; Water